Path2Models BMID000000142473: Folate biosynthesis
Organism: Amycolatopsis mediterranei S699
21 reactions and 19 genes.
The model assigns no subsystems; reactions are grouped by the KEGG pathway of their KEGG reaction, so a group may be only a fragment of its pathway. Arrows are two-way because the pipeline did not curate directions.

reaction | equation | compartment | EC | gene rule | PMID
MNXR14999_i: dihydrofolate:NAD+ oxidoreductase | H(+) + NADH(2-) + folate <-> dihydrofolate(2-) + NAD(+) | intracellular | 1.5.1.3 | AMES_4060 | -
MNXR14705_i: 5,6,7,8-tetrahydrofolate:NAD+ oxidoreductase | H(+) + NADH(2-) + dihydrofolate(2-) <-> (6S)-5,6,7,8-tetrahydrofolate + NAD(+) | intracellular | 1.5.1.3 | AMES_4060 | -
MNXR14706_i: 5,6,7,8-tetrahydrofolate:NAD+ oxidoreductase | 2 H(+) + 2 NADH(2-) + folate <-> (6S)-5,6,7,8-tetrahydrofolate + 2 NAD(+) | intracellular | 1.5.1.3 | AMES_4060 | -
MNXR1561_i: 5,6,7,8-tetrahydrofolate:NADP+ oxidoreductase | H(+) + dihydrofolate(2-) + NADPH <-> NADP(+) + (6S)-5,6,7,8-tetrahydrofolate | intracellular | 1.5.1.3 | AMES_4060 | -
MNXR2269_i: dihydrofolate:NADP+ oxidoreductase | H(+) + NADPH + folate <-> dihydrofolate(2-) + NADP(+) | intracellular | 1.5.1.3 | AMES_4060 | -
MNXR32670_i: 7,8-dihydropteroate:L-glutamate ligase (ADP-forming) | H(+) + dihydrofolate(2-) + ADP + phosphate <-> ATP + L-glutamate + 7,8-dihydropteroate | intracellular | 6.3.2.12, 6.3.2.17 | AMES_6619 | -
MNXR55231_i: 2-amino-4-hydroxy-6-hydroxymethyl-7,8-dihydropteridine-diphosphate:4-aminobenzoate 2-amino-4-hydroxydihydropteridine-6-methenyltransferase | 2-Amino-4-hydroxy-6-hydroxymethyl-7,8-dihydropteridine diphosphate + 4-aminobenzoate <-> diphosphate(3-) + 7,8-dihydropteroate | intracellular | 2.5.1.15 | AMES_1346 or AMES_3835 or AMES_7098 or AMES_7204 or AMES_7521 or AMES_8613 | -
MNXR1587_i: 2-amino-4-hydroxy-6-hydroxymethyl-7,8-dihydropteridine:4-aminobenzoate 2-amino-4-hydroxydihydropteridine-6-methenyltransferase | H2O + 7,8-dihydropteroate <-> 4-aminobenzoate + 2-amino-6-(hydroxymethyl)-7,8-dihydropteridin-4-ol | intracellular | 2.5.1.15 | AMES_1346 or AMES_3835 or AMES_7098 or AMES_7204 or AMES_7521 or AMES_8613 | -
MNXR55638_i: ATP:2-amino-4-hydroxy-6-hydroxymethyl-7,8-dihydropteridine 6'-pyrophosphotransferase | H(+) + 2-Amino-4-hydroxy-6-hydroxymethyl-7,8-dihydropteridine diphosphate + AMP <-> ATP + 2-amino-6-(hydroxymethyl)-7,8-dihydropteridin-4-ol | intracellular | 2.7.6.3 | AMES_8611 | -
MNXR1567_i: 2-amino-4-hydroxy-6-(D-erythro-1,2,3-trihydroxypropyl)-7,8-dihydropteridine glycolaldehyde-lyase | 7,8-dihydroneopterin <-> glycolaldehyde + 2-amino-6-(hydroxymethyl)-7,8-dihydropteridin-4-ol | intracellular | 4.1.2.25 | AMES_8612 | -
MNXR467_i: 4-amino-4-deoxychorismate pyruvate-lyase | H(+) + pyruvate + 4-aminobenzoate <-> 4-amino-4-deoxychorismate(1-) | intracellular | 4.1.3.38 | AMES_8881 | -
MNXR30623_i: chorismate:L-glutamine aminotransferase | chorismate(2-) + L-glutamine zwitterion <-> 4-amino-4-deoxychorismate(1-) + L-glutamate | intracellular | 2.6.1.85 | AMES_8130 | -
MNXR36005_i: Tetrahydrofolyl-[Glu](n):L-glutamate gamma-ligase (ADP-forming) | Tetrahydrofolyl-[Glu](n) + ATP + L-glutamate <-> Tetrahydrofolyl-[Glu](n) + ADP + phosphate | intracellular | 6.3.2.17 | AMES_6619 | -
MNXR55940_i: Tetrahydrofolate:L-glutamate gamma-ligase (ADP-forming) | ATP + (6S)-5,6,7,8-tetrahydrofolate + L-glutamate <-> a tetrahydrofolate-glutamate + ADP + phosphate | intracellular | 6.3.2.17 | AMES_6619 | -
MNXR61132_i: GTP 8,9-lyase (cyclic pyranopterin monophosphate-forming) | H2O + GTP <-> diphosphate(3-) + cyclic pyranopterin monophosphate hydrate | intracellular | 4.1.99.18 | AMES_8387 or AMES_8392 | -
MNXR14707_i: 5,6,7,8-tetrahydrofolate:NADP+ oxidoreductase | 2 H(+) + 2 NADPH + folate <-> 2 NADP(+) + (6S)-5,6,7,8-tetrahydrofolate | intracellular | 1.5.1.3 | AMES_4060 | -
MNXR59688_i: 2-Amino-4-hydroxy-6-(erythro-1,2,3-trihydroxypropyl) dihydropteridine triphosphate hydrolase | H(+) + H2O + 7,8-dihydroneopterin 3'-triphosphate(4-) <-> 2,5-Diamino-6-(5'-triphosphoryl-3',4'-trihydroxy-2'-oxopentyl)- amino-4-oxopyrimidine | intracellular | 3.5.4.16 | AMES_4330 or AMES_8614 | -
MNXR59765_i: 2,5-Diaminopyrimidine nucleoside triphosphate mutase | H(+) + triaminopyrimidine triphosphate <-> 2,5-Diamino-6-(5'-triphosphoryl-3',4'-trihydroxy-2'-oxopentyl)- amino-4-oxopyrimidine | intracellular | 3.5.4.16 | AMES_4330 or AMES_8614 | -
MNXR59148_i: GTP 8,9-hydrolase | H(+) + H2O + GTP <-> Formamidopyrimidine nucleoside triphosphate | intracellular | 3.5.4.16 | AMES_4330 or AMES_8614 | -
MNXR59764_i: formamidopyrimidine nucleoside triphosphate amidohydrolase | H2O + Formamidopyrimidine nucleoside triphosphate <-> 2 H(+) + formate + triaminopyrimidine triphosphate | intracellular | 3.5.4.16 | AMES_4330 or AMES_8614 | -
MNXR603_i: 2-Amino-4-hydroxy-6-(erythro-1,2,3-trihydroxypropyl) dihydropteridine triphosphate phosphohydrolase (alkaline optimum) | 3 H2O + 7,8-dihydroneopterin 3'-triphosphate(4-) <-> 2 H(+) + 3 phosphate + 7,8-dihydroneopterin | intracellular | 3.1.3.1 | AMES_1519 or AMES_2740 or AMES_6616 | -

Genes: AMES_4060, AMES_8130, AMES_8881, AMES_6619, AMES_1346, AMES_3835, AMES_7098, AMES_7204, AMES_7521, AMES_8613, AMES_8611, AMES_8612, AMES_4330, AMES_8614, AMES_1519, AMES_2740, AMES_6616, AMES_8387, AMES_8392